Model Exported from COBRA Toolbox (duartetorreserick/Genome-scale_metabolic_reconstruction), a genome-scale metabolic model of an organism or community that the file does not name: subsystems with one or two reactions (part 1 of 3)
The model file names no subsystems; reactions are grouped by the subsystem or pathway that their identifiers have in BiGG, VMH, KEGG or MetaCyc, so a group may be only a fragment of its pathway.

- a phosphatidylcholine + H2O → H+ + a 1,2-diacyl-sn-glycerol + phosphocholine in the cytosol. Phosphatidylcholine cholinephosphohydrolase (EC 3.1.4.3), encoded by G_PHVUL.010G033400 [PHVUL.010G033400] or G_PHVUL.L001661 [PHVUL.L001661] or G_PHVUL.009G165500 [PHVUL.009G165500] or G_PHVUL.006G066522 [PHVUL.006G066522] or G_PHVUL.006G066600 [PHVUL.006G066600] or G_PHVUL.006G014100 [PHVUL.006G014100] or G_PHVUL.006G079000 [PHVUL.006G079000].
Subsystem: phospholipases

- GDP-alpha-D-mannose ⇌ GDP-beta-L-gulose in the cytosol. rxn07487, encoded by G_PHVUL.007G187300 [PHVUL.007G187300] or G_PHVUL.006G101600 [PHVUL.006G101600].
- GDP-alpha-D-mannose ⇌ GDP-beta-L-galactose in the cytosol. GDPmannose 3,5-epimerase (EC 5.1.3.18), encoded by G_PHVUL.006G101600 [PHVUL.006G101600] or G_PHVUL.007G187300 [PHVUL.007G187300].
Subsystem: GDP-L-galactose biosynthesis

- N1-(5-phospho-beta-D-ribosyl)glycinamide + an N10-formyltetrahydrofolate → H+ + N2-formyl-N1-(5-phospho-beta-D-ribosyl)glycinamide + a tetrahydrofolate in the cytosol. 10-Formyltetrahydrofolate:5'-phosphoribosylglycinamide (EC 2.1.2.2), encoded by G_PHVUL.001G115300 [PHVUL.001G115300] or G_PHVUL.002G266400 [PHVUL.002G266400].
Subsystem: superpathway of tetrahydrofolate biosynthesis and salvage

- 2 acetyl-CoA ⇌ acetoacetyl-CoA + coenzyme A in the cytosol. Acetyl-CoA:acetyl-CoA C-acetyltransferase (EC 2.3.1.16, 2.3.1.9), encoded by G_PHVUL.008G161300 [PHVUL.008G161300] or G_PHVUL.008G288400 [PHVUL.008G288400] or G_PHVUL.003G087600 [PHVUL.003G087600].
Subsystem: acetoacetate degradation (to acetyl CoA)

- ATP + (indol-3-yl)acetate + L-leucine → H+ + AMP + (indol-3-yl)acetyl-L-leucine + diphosphate in the cytosol. RXN-2945 (EC 6.3.-.-), no gene assigned.
- ATP + (indol-3-yl)acetate + L-alanine → H+ + AMP + diphosphate + (indol-3-yl)acetyl-L-alanine in the cytosol. RXN-2944 (EC 6.3.-.-), encoded by G_PHVUL.005G111000 [PHVUL.005G111000] or G_PHVUL.005G089200 [PHVUL.005G089200] or G_PHVUL.011G153400 [PHVUL.011G153400] or G_PHVUL.011G108500 [PHVUL.011G108500] or G_PHVUL.007G106600 [PHVUL.007G106600].
Subsystem: superpathway of indole-3-acetate conjugate biosynthesis

- coniferyl alcohol + UDP-alpha-D-glucose → H+ + coniferin + UDP in the cytosol. 2.4.1.111-RXN, encoded by G_PHVUL.003G097400 [PHVUL.003G097400] or G_PHVUL.003G046900 [PHVUL.003G046900] or G_PHVUL.003G097200 [PHVUL.003G097200] or G_PHVUL.003G047000 [PHVUL.003G047000] or G_PHVUL.008G131100 [PHVUL.008G131100] or G_PHVUL.008G130100 [PHVUL.008G130100] or G_PHVUL.002G093300 [PHVUL.002G093300] or G_PHVUL.002G093400 [PHVUL.002G093400] or G_PHVUL.002G094950 [PHVUL.002G094950] or G_PHVUL.002G054100 [PHVUL.002G054100].
- H+ + NADPH + cinnamoyl-CoA → coenzyme A + NADP+ + cinnamaldehyde in the cytosol. cinnamaldehyde:NADP+ oxidoreductase (CoA-cinnamoylating) (EC 1.2.1.44), encoded by G_PHVUL.010G160700 [PHVUL.010G160700] or G_PHVUL.010G159000 [PHVUL.010G159000] or G_PHVUL.005G182100 [PHVUL.005G182100] or G_PHVUL.008G257700 [PHVUL.008G257700] or G_PHVUL.008G257800 [PHVUL.008G257800] or G_PHVUL.008G257900 [PHVUL.008G257900] or G_PHVUL.008G258000 [PHVUL.008G258000] or G_PHVUL.004G012500 [PHVUL.004G012500].
Subsystem: Phenylpropanoid biosynthesis

- H2O + diphosphate → H+ + 2 phosphate in the cytosol. Pyrophosphate phosphohydrolase (EC 3.6.1.1), encoded by G_PHVUL.010G140900 [PHVUL.010G140900] or G_PHVUL.010G141200 [PHVUL.010G141200] or G_PHVUL.010G164900 [PHVUL.010G164900] or G_PHVUL.010G140700 [PHVUL.010G140700] or G_PHVUL.010G140800 [PHVUL.010G140800] or G_PHVUL.010G141050 [PHVUL.010G141050] or G_PHVUL.010G120800 [PHVUL.010G120800] or G_PHVUL.003G171500 [PHVUL.003G171500] or G_PHVUL.003G205800 [PHVUL.003G205800] or G_PHVUL.009G259900 [PHVUL.009G259900] or G_PHVUL.005G160800 [PHVUL.005G160800] or G_PHVUL.005G160900 [PHVUL.005G160900] or G_PHVUL.011G003300 [PHVUL.011G003300] or G_PHVUL.004G032300 [PHVUL.004G032300] or G_PHVUL.007G158400 [PHVUL.007G158400] or G_PHVUL.001G059800 [PHVUL.001G059800] or G_PHVUL.001G170300 [PHVUL.001G170300] or G_PHVUL.006G198500 [PHVUL.006G198500] or G_PHVUL.002G032700 [PHVUL.002G032700] or G_PHVUL.002G304600 [PHVUL.002G304600].
Subsystem: (aminomethyl)phosphonate degradation

- D-glucopyranose + keto-D-fructose ⇌ D-glucono-1,5-lactone + D-sorbitol in the cytosol. 1.1.99.28-RXN, encoded by G_PHVUL.005G150400 [PHVUL.005G150400].
Subsystem: sorbitol biosynthesis II

- coenzyme A + NAD+ + 2-oxoadipate → NADH + glutaryl-CoA + CO2 in the cytosol. 2-KETO-ADIPATE-DEHYDROG-RXN (EC 1.2.1.-), no gene assigned.
Subsystem: Tryptophan metabolism

- ATP + coenzyme A + citrate → ADP + phosphate + acetyl-CoA + oxaloacetate in the cytosol. ATP:citrate oxaloacetate-lyase ((pro-3S)-CH2COO- ->acetyl-CoA) (EC 2.3.3.8), encoded by G_PHVUL.003G114300 [PHVUL.003G114300] or G_PHVUL.005G043500 [PHVUL.005G043500] or G_PHVUL.001G222900 [PHVUL.001G222900] or G_PHVUL.006G118100 [PHVUL.006G118100] or G_PHVUL.002G064600 [PHVUL.002G064600].
- ATP + coenzyme A + succinate ⇌ ADP + phosphate + succinyl-CoA in the cytosol. Succinate:CoA ligase (ADP-forming) (EC 6.2.1.5), encoded by G_PHVUL.004G139300 [PHVUL.004G139300] or G_PHVUL.007G190800 [PHVUL.007G190800].
Subsystem: reductive TCA cycle I

- UDP-alpha-D-glucose + a sphingosine ceramide → H+ + UDP + a beta-D-glucosyl-N-acylsphingosine in the cytosol. UDPglucose:N-acylsphingosine D-glucosyltransferase (EC 2.4.1.80), encoded by G_PHVUL.002G308700 [PHVUL.002G308700] or G_PHVUL.004G176200 [PHVUL.004G176200].
Subsystem: superpathway of glycosphingolipids biosynthesis

- H2O + stearoyl-CoA → H+ + coenzyme A + stearate in the cytosol. fatty-acid-CoA thioesterase (octadecanoate) (EC 3.1.2.2), encoded by G_PHVUL.008G050200 [PHVUL.008G050200] or G_PHVUL.008G065700 [PHVUL.008G065700] or G_PHVUL.008G073300 [PHVUL.008G073300] or G_PHVUL.008G263600 [PHVUL.008G263600] or G_PHVUL.009G160000 [PHVUL.009G160000] or G_PHVUL.003G058900 [PHVUL.003G058900] or G_PHVUL.010G148100 [PHVUL.010G148100] or G_PHVUL.010G093700 [PHVUL.010G093700] or G_PHVUL.010G098200 [PHVUL.010G098200].
- NADP+ + stearoyl-CoA ⇌ H+ + NADPH + (2E)-octadec-2-enoyl-CoA in the cytosol. rxn07575 (EC 1.3.1.-), encoded by G_PHVUL.008G208700 [PHVUL.008G208700].
Subsystem: stearate biosynthesis I (animals and fungi)

- H+ + phosphate + L-citrulline → L-ornithine + carbamoyl phosphate in the cytosol. Carbamoyl-phosphate:L-ornithine carbamoyltransferase (EC 2.1.3.3), no gene assigned.
- 2-oxoglutarate + L-ornithine ⇌ L-glutamate + L-glutamate-5-semialdehyde in the cytosol. L-Ornithine:2-oxo-acid aminotransferase (EC 2.6.1.13), encoded by G_PHVUL.002G180400 [PHVUL.002G180400].
Subsystem: Arginine and proline metabolism

- ATP + cytidine → H+ + ADP + CMP in the cytosol. ATP:cytidine 5'-phosphotransferase (EC 2.7.1.213), no gene assigned.
Subsystem: nucleoside and nucleotide degradation (archaea)

- H2O + thiamine → H+ + 4-amino-2-methyl-5-pyrimidinemethanol + 5-(2-hydroxyethyl)-4-methylthiazole in the cytosol. Thiamin hydrolase (EC 3.5.99.2), encoded by G_PHVUL.003G113400 [PHVUL.003G113400] or G_PHVUL.008G137801 [PHVUL.008G137801].
Subsystem: thiamine salvage IV (yeast)

- UDP-alpha-D-glucose + alpha-D-galactose 1-phosphate → alpha-D-glucopyranose 1-phosphate + UDP-alpha-D-galactose in the cytosol. UDPglucose:alpha-D-galactose-1-phosphate uridylyltransferase (EC 2.7.7.12), no gene assigned.
Subsystem: D-galactose degradation I (Leloir pathway)

- coenzyme A + a [2-oxoglutarate dehydrogenase E2 protein] N6-S-succinyldihydrolipoyl-L-lysine → a [2-oxoglutarate dehydrogenase E2 protein] N6-dihydrolipoyl-L-lysine + succinyl-CoA in the cytosol. dihydrolipoamide S-succinyltransferase (EC 2.3.1.61), encoded by G_PHVUL.008G269300 [PHVUL.008G269300].
- NAD+ + a [2-oxoglutarate dehydrogenase E2 protein] N6-dihydrolipoyl-L-lysine → H+ + NADH + a [2-oxoglutarate dehydrogenase E2 protein] N6-lipoyl-L-lysine in the cytosol. RXN-7716 (EC 1.8.1.4), encoded by G_PHVUL.009G254900 [PHVUL.009G254900] or G_PHVUL.003G112300 [PHVUL.003G112300] or G_PHVUL.003G118800 [PHVUL.003G118800].
Subsystem: 2-oxoglutarate decarboxylation to succinyl-CoA

- ATP + a phosphatidate → ADP + a 1,2-diacyl-sn-glycerol 3-diphosphate in the cytosol. RXN-13336 (EC 2.7.4.-), no gene assigned.
- H2O + a 1,2-diacyl-sn-glycerol 3-diphosphate → H+ + phosphate + a phosphatidate in the cytosol. 1,2-diacyl-sn-glycerol 3-phosphate phosphohydrolase (EC 3.1.3.81), encoded by G_PHVUL.003G031400 [PHVUL.003G031400] or G_PHVUL.007G032600 [PHVUL.007G032600] or G_PHVUL.007G032700 [PHVUL.007G032700] or G_PHVUL.006G072700 [PHVUL.006G072700].
Subsystem: phosphatidate metabolism, as a signaling molecule

- ATP + beta-D-fructofuranose 6-phosphate → H+ + ADP + beta-D-fructose 1,6-bisphosphate in the cytosol. 6PFRUCTPHOS-RXN (EC 2.7.1.11), encoded by G_PHVUL.010G143900 [PHVUL.010G143900] or G_PHVUL.003G289600 [PHVUL.003G289600] or G_PHVUL.003G088700 [PHVUL.003G088700] or G_PHVUL.009G112450 [PHVUL.009G112450] or G_PHVUL.005G165100 [PHVUL.005G165100] or G_PHVUL.011G134700 [PHVUL.011G134700] or G_PHVUL.011G018700 [PHVUL.011G018700] or G_PHVUL.004G173900 [PHVUL.004G173900] or G_PHVUL.007G136000 [PHVUL.007G136000] or G_PHVUL.002G148700 [PHVUL.002G148700] or G_PHVUL.002G306800 [PHVUL.002G306800].
Subsystem: Methane metabolism

- H2O + benzoyl-CoA → H+ + coenzyme A + benzoate in the cytosol. RXN-2005, no gene assigned.
- H2O + benzylbenzoate → H+ + benzoate + benzyl alcohol in the cytosol. RXN-11272, encoded by G_PHVUL.002G274500 [PHVUL.002G274500] or G_PHVUL.002G047500 [PHVUL.002G047500] or G_PHVUL.001G146300 [PHVUL.001G146300] or G_PHVUL.001G075000 [PHVUL.001G075000] or G_PHVUL.001G020501 [PHVUL.001G020501] or G_PHVUL.001G188600 [PHVUL.001G188600] or G_PHVUL.001G198900 [PHVUL.001G198900] or G_PHVUL.001G051600 [PHVUL.001G051600] or G_PHVUL.007G183400 [PHVUL.007G183400] or G_PHVUL.007G054200 [PHVUL.007G054200] or G_PHVUL.007G264900 [PHVUL.007G264900] or G_PHVUL.007G167600 [PHVUL.007G167600] or G_PHVUL.007G064700 [PHVUL.007G064700] or G_PHVUL.007G064600 [PHVUL.007G064600] or G_PHVUL.007G103700 [PHVUL.007G103700] or G_PHVUL.007G054300 [PHVUL.007G054300] or G_PHVUL.007G025700 [PHVUL.007G025700] or G_PHVUL.007G054400 [PHVUL.007G054400] or G_PHVUL.004G074400 [PHVUL.004G074400] or G_PHVUL.004G020000 [PHVUL.004G020000] or G_PHVUL.004G123800 [PHVUL.004G123800] or G_PHVUL.004G123700 [PHVUL.004G123700] or G_PHVUL.004G133100 [PHVUL.004G133100] or G_PHVUL.004G133000 [PHVUL.004G133000] or G_PHVUL.004G123900 [PHVUL.004G123900] or G_PHVUL.004G057500 [PHVUL.004G057500] or G_PHVUL.004G132800 [PHVUL.004G132800] or G_PHVUL.004G074300 [PHVUL.004G074300] or G_PHVUL.004G073600 [PHVUL.004G073600] or G_PHVUL.008G186600 [PHVUL.008G186600] or G_PHVUL.008G004600 [PHVUL.008G004600] or G_PHVUL.008G149400 [PHVUL.008G149400] or G_PHVUL.011G197000 [PHVUL.011G197000] or G_PHVUL.011G100900 [PHVUL.011G100900] or G_PHVUL.011G100800 [PHVUL.011G100800] or G_PHVUL.005G016400 [PHVUL.005G016400] or G_PHVUL.009G063600 [PHVUL.009G063600] or G_PHVUL.009G183100 [PHVUL.009G183100] or G_PHVUL.009G042400 [PHVUL.009G042400] or G_PHVUL.009G262300 [PHVUL.009G262300] or G_PHVUL.009G183000 [PHVUL.009G183000] or G_PHVUL.009G223500 [PHVUL.009G223500] or G_PHVUL.009G154000 [PHVUL.009G154000] or G_PHVUL.003G295000 [PHVUL.003G295000] or G_PHVUL.003G208000 [PHVUL.003G208000] or G_PHVUL.003G295300 [PHVUL.003G295300] or G_PHVUL.003G295200 [PHVUL.003G295200] or G_PHVUL.003G295100 [PHVUL.003G295100] or G_PHVUL.010G021001 [PHVUL.010G021001] or G_PHVUL.010G086500 [PHVUL.010G086500] or G_PHVUL.010G086400 [PHVUL.010G086400] or G_PHVUL.010G124800 [PHVUL.010G124800].
Subsystem: benzoate biosynthesis I (CoA-dependent, beta-oxidative)

- H2O + 1-phosphatidyl-1D-myo-inositol 3,5-bisphosphate → phosphate + a 1-phosphatidyl-1D-myo-inositol 3-phosphate in the cytosol. RXN-10938 (EC 3.1.3.-), encoded by G_PHVUL.010G125000 [PHVUL.010G125000] or G_PHVUL.003G127200 [PHVUL.003G127200] or G_PHVUL.003G059900 [PHVUL.003G059900] or G_PHVUL.009G223600 [PHVUL.009G223600] or G_PHVUL.011G001200 [PHVUL.011G001200] or G_PHVUL.001G017200 [PHVUL.001G017200].
Subsystem: 3-phosphoinositide biosynthesis

- H2O + pyridoxal 5'-phosphate → phosphate + pyridoxal in the cytosol. 3.1.3.74-RXN, encoded by G_PHVUL.010G011200 [PHVUL.010G011200] or G_PHVUL.010G014800 [PHVUL.010G014800] or G_PHVUL.011G062900 [PHVUL.011G062900] or G_PHVUL.008G119500 [PHVUL.008G119500] or G_PHVUL.007G056000 [PHVUL.007G056000] or G_PHVUL.007G208000 [PHVUL.007G208000] or G_PHVUL.001G219300 [PHVUL.001G219300] or G_PHVUL.L007043 [PHVUL.L007043].
Subsystem: Vitamin B6 metabolism

- H2O + (indol-3-yl)acetyl-L-alanine → (indol-3-yl)acetate + L-alanine in the cytosol. IAA-Ala conjugate hydrolase (EC 3.5.1.-), encoded by G_PHVUL.009G127200 [PHVUL.009G127200].
- H2O + (indol-3-yl)acetyl-L-leucine → (indol-3-yl)acetate + L-leucine in the cytosol. IAA-Leu conjugate hydrolase (EC 3.5.1.-), encoded by G_PHVUL.009G038900 [PHVUL.009G038900].
Subsystem: indole-3-acetate activation I

- H+ + L-glutamate → CO2 + 4-aminobutanoate in the cytosol. L-Glutamate 1-carboxy-lyase (EC 4.1.1.15), encoded by G_PHVUL.008G239700 [PHVUL.008G239700] or G_PHVUL.004G144400 [PHVUL.004G144400] or G_PHVUL.004G144500 [PHVUL.004G144500] or G_PHVUL.006G087600 [PHVUL.006G087600] or G_PHVUL.002G185800 [PHVUL.002G185800] or G_PHVUL.002G185900 [PHVUL.002G185900] or G_PHVUL.002G186000 [PHVUL.002G186000].
Subsystem: GABA shunt

- ATP + alpha-D-galactopyranose → H+ + ADP + alpha-D-galactose 1-phosphate in the cytosol. ATP:D-galactose 1-phosphotransferase (EC 2.7.1.6), encoded by G_PHVUL.010G104600 [PHVUL.010G104600] or G_PHVUL.003G116700 [PHVUL.003G116700].
- H+ + alpha-D-galactose 1-phosphate + UTP → diphosphate + UDP-alpha-D-galactose in the cytosol. UTP:alpha-D-hexose-1-phosphate uridylyltransferase (EC 2.7.7.10, 2.7.7.64), encoded by G_PHVUL.004G080400 [PHVUL.004G080400] or G_PHVUL.004G082000 [PHVUL.004G082000] or G_PHVUL.009G130500 [PHVUL.009G130500].
Subsystem: D-galactose detoxification

- UDP-2-acetamido-2,6-dideoxy-beta-L-arabino-hex-4-ulose ⇌ UDP-2-acetamido-2,6-dideoxy-beta-L-lyxo-4-hexulose in the cytosol. RXN-14759, encoded by G_PHVUL.001G101300 [PHVUL.001G101300].
Subsystem: UDP-N-acetyl-beta-L-fucosamine biosynthesis

- UDP-alpha-D-glucose + beta-D-fructofuranose 6-phosphate → H+ + UDP + sucrose 6F-phosphate in the cytosol. SPS (EC 2.4.1.14), encoded by G_PHVUL.003G170100 [PHVUL.003G170100] or G_PHVUL.005G002600 [PHVUL.005G002600] or G_PHVUL.006G031700 [PHVUL.006G031700].
- H2O + sucrose 6F-phosphate → phosphate + sucrose in the cytosol. Sucrose-6-phosphate phosphohydrolase (EC 3.1.3.24), encoded by G_PHVUL.007G233700 [PHVUL.007G233700] or G_PHVUL.007G265500 [PHVUL.007G265500].
Subsystem: sucrose biosynthesis II

- H2O + ATP + L-methionine → S-adenosyl-L-methionine + phosphate + diphosphate in the cytosol. ATP:L-methione S-adenosyltransferase (EC 2.5.1.6), encoded by G_PHVUL.003G120000 [PHVUL.003G120000] or G_PHVUL.003G120201 [PHVUL.003G120201] or G_PHVUL.003G120300 [PHVUL.003G120300] or G_PHVUL.007G148000 [PHVUL.007G148000] or G_PHVUL.007G148100 [PHVUL.007G148100] or G_PHVUL.007G210700 [PHVUL.007G210700] or G_PHVUL.001G216600 [PHVUL.001G216600] or G_PHVUL.001G222800 [PHVUL.001G222800] or G_PHVUL.001G179500 [PHVUL.001G179500] or G_PHVUL.001G216700 [PHVUL.001G216700].
Subsystem: ethylene biosynthesis I (plants)

- H2O + 2-oxoglutaramate → ammonium + 2-oxoglutarate in the cytosol. 2-Oxoglutaramate amidohydrolase (EC 3.5.1.111), encoded by G_PHVUL.009G081000 [PHVUL.009G081000].
Subsystem: nicotine degradation I (pyridine pathway)

- ATP + coenzyme A + cinnamate → AMP + diphosphate + cinnamoyl-CoA in the cytosol. trans-Cinnamate:CoA ligase (AMP-forming) (EC 6.2.1.-), encoded by G_PHVUL.006G086100 [PHVUL.006G086100].
Subsystem: curcuminoid biosynthesis

- NADP+ + D-threo-isocitrate ⇌ H+ + NADPH + oxalosuccinate in the cytosol. IDH (ambiguous), encoded by G_PHVUL.005G043900 [PHVUL.005G043900] or G_PHVUL.008G239900 [PHVUL.008G239900] or G_PHVUL.004G011200 [PHVUL.004G011200].
- H+ + oxalosuccinate ⇌ CO2 + 2-oxoglutarate in the cytosol. Oxalosuccinate:NADP+ oxidoreductase (decarboxylating), encoded by G_PHVUL.005G043900 [PHVUL.005G043900] or G_PHVUL.008G239900 [PHVUL.008G239900] or G_PHVUL.004G011200 [PHVUL.004G011200].
Subsystem: Citrate cycle (TCA cycle)

- H2O + NAD+ + (S)-lactaldehyde ⇌ 2 H+ + NADH + (S)-lactate in the cytosol. (S)-lactaldehyde:NAD+ oxidoreductase (EC 1.2.1.22), encoded by G_PHVUL.L009143 [PHVUL.L009143] or G_PHVUL.002G275200 [PHVUL.002G275200] or G_PHVUL.001G072600 [PHVUL.001G072600] or G_PHVUL.004G018000 [PHVUL.004G018000] or G_PHVUL.011G059400 [PHVUL.011G059400] or G_PHVUL.009G226700 [PHVUL.009G226700] or G_PHVUL.009G126400 [PHVUL.009G126400] or G_PHVUL.003G258500 [PHVUL.003G258500] or G_PHVUL.003G113500 [PHVUL.003G113500] or G_PHVUL.003G199100 [PHVUL.003G199100] or G_PHVUL.003G052500 [PHVUL.003G052500] or G_PHVUL.002G314000 [PHVUL.002G314000] or G_PHVUL.002G072100 [PHVUL.002G072100] or G_PHVUL.002G314100 [PHVUL.002G314100] or G_PHVUL.004G162300 [PHVUL.004G162300] or G_PHVUL.004G162200 [PHVUL.004G162200].
Subsystem: superpathway of fucose and rhamnose degradation

- H2O + sucrose → beta-D-fructofuranose + D-glucopyranose in the cytosol. 3.2.1.48-RXN (EC 3.2.1.26), encoded by G_PHVUL.007G091300 [PHVUL.007G091300] or G_PHVUL.007G203100 [PHVUL.007G203100] or G_PHVUL.001G224200 [PHVUL.001G224200] or G_PHVUL.002G266600 [PHVUL.002G266600].
- H2O + ADP-alpha-D-glucose ⇌ 2 H+ + AMP + alpha-D-glucopyranose 1-phosphate in the cytosol. ADPglucose sugarphosphohydrolase, encoded by G_PHVUL.003G216900 [PHVUL.003G216900].
Subsystem: Starch and sucrose metabolism

- H2O + 1-phosphatidyl-1D-myo-inositol 3,5-bisphosphate → phosphate + a 1-phosphatidyl-1D-myo-inositol 5-phosphate in the cytosol. RXN-10958 (EC 3.1.3.95), encoded by G_PHVUL.007G105800 [PHVUL.007G105800].
- H2O + a 1-phosphatidyl-1D-myo-inositol 4,5-bisphosphate → phosphate + a 1-phosphatidyl-1D-myo-inositol 5-phosphate in the cytosol. 1-phosphatidyl-1D-myo-inositol-4,5-bisphosphate 4-phosphohydrolase (EC 3.1.3.78), no gene assigned.
Subsystem: D-myo-inositol-5-phosphate metabolism

- 2 H+ + AMP + sulfite + an oxidized electron carrier ⇌ adenosine 5'-phosphosulfate + a reduced two electron carrier in the cytosol. ADENYLYLSULFATE-REDUCTASE-RXN (EC 1.8.99.2), encoded by G_PHVUL.006G149200 [PHVUL.006G149200].
- H+ + ATP + sulfate → diphosphate + adenosine 5'-phosphosulfate in the cytosol. ATP:sulfate adenylyltransferase (EC 2.7.7.4), encoded by G_PHVUL.004G045400 [PHVUL.004G045400] or G_PHVUL.007G062900 [PHVUL.007G062900].
Subsystem: dissimilatory sulfate reduction I (to hydrogen sufide))

- NADH + 2 a ferricytochrome b5 ⇌ H+ + NAD+ + 2 a ferrocytochrome b5 in the cytosol. NADH 5alpha-reductase (EC 1.6.2.2), encoded by G_PHVUL.003G162900 [PHVUL.003G162900] or G_PHVUL.003G257700 [PHVUL.003G257700] or G_PHVUL.011G187800 [PHVUL.011G187800] or G_PHVUL.008G168000 [PHVUL.008G168000] or G_PHVUL.001G107300 [PHVUL.001G107300].
Subsystem: Amino sugar and nucleotide sugar metabolism

- ATP + hydrogencarbonate + a [biotin carboxyl-carrier-protein dimer]-N6-biotinyl-L-lysine → H+ + ADP + phosphate + a [carboxyl-carrier protein dimer]-N6-carboxybiotinyl-L-lysine in the cytosol. biotin carboxylase (EC 6.3.4.14), encoded by G_PHVUL.009G028700 [PHVUL.009G028700] or G_PHVUL.002G302900 [PHVUL.002G302900].
Subsystem: 3-hydroxypropanoate cycle

- H+ + hydrogencarbonate ⇌ H2O + CO2 in the cytosol. Carbonic acid hydro-lyase (EC 4.2.1.1), no gene assigned.
- H+ + hydrogencarbonate + cyanate → CO2 + carbamate in the cytosol. Cyanate C-N-lyase, encoded by G_PHVUL.007G275000 [PHVUL.007G275000].
Subsystem: cyanate degradation

- L-cystathionine → H+ + (2Z)-2-aminobut-2-enoate + L-cysteine in the cytosol. RXN-14048, encoded by G_PHVUL.007G204900 [PHVUL.007G204900] or G_PHVUL.007G209500 [PHVUL.007G209500] or G_PHVUL.001G222200 [PHVUL.001G222200].
Subsystem: L-cysteine biosynthesis III (from L-homocysteine)

- ATP + uridine → H+ + ADP + UMP in the cytosol. ATP:uridine 5'-phosphotransferase (EC 2.7.1.48), encoded by G_PHVUL.003G180800 [PHVUL.003G180800] or G_PHVUL.003G210100 [PHVUL.003G210100] or G_PHVUL.003G044700 [PHVUL.003G044700] or G_PHVUL.008G281900 [PHVUL.008G281900] or G_PHVUL.004G066400 [PHVUL.004G066400] or G_PHVUL.001G114500 [PHVUL.001G114500] or G_PHVUL.001G156700 [PHVUL.001G156700] or G_PHVUL.006G059500 [PHVUL.006G059500] or G_PHVUL.002G095000 [PHVUL.002G095000].
Subsystem: pyrimidine ribonucleosides salvage I

- ATP + adenosine → H+ + ADP + AMP in the cytosol. ATP:adenosine 5'-phosphotransferase (EC 2.7.1.20), encoded by G_PHVUL.010G070000 [PHVUL.010G070000] or G_PHVUL.007G150300 [PHVUL.007G150300] or G_PHVUL.001G178000 [PHVUL.001G178000].
Subsystem: adenine and adenosine salvage VI

- L-alanine + glyoxylate ⇌ pyruvate + glycine in the cytosol. L-Alanine:glyoxylate aminotransferase (EC 2.6.1.44), encoded by G_PHVUL.010G078258 [PHVUL.010G078258] or G_PHVUL.008G087600 [PHVUL.008G087600] or G_PHVUL.006G029100 [PHVUL.006G029100] or G_PHVUL.002G150800 [PHVUL.002G150800] or G_PHVUL.002G263500 [PHVUL.002G263500].
Subsystem: glycine biosynthesis III

- ATP + acetyl-CoA + hydrogencarbonate → H+ + ADP + phosphate + malonyl-CoA in the cytosol. Acetyl-CoA:carbon-dioxide ligase (ADP-forming) (EC 6.4.1.2), encoded by G_PHVUL.003G256800 [PHVUL.003G256800] or G_PHVUL.009G028700 [PHVUL.009G028700] or G_PHVUL.005G175100 [PHVUL.005G175100] or G_PHVUL.005G175400 [PHVUL.005G175400] or G_PHVUL.008G108700 [PHVUL.008G108700] or G_PHVUL.008G053000 [PHVUL.008G053000] or G_PHVUL.004G034300 [PHVUL.004G034300] or G_PHVUL.004G035000 [PHVUL.004G035000] or G_PHVUL.001G247000 [PHVUL.001G247000] or G_PHVUL.006G066900 [PHVUL.006G066900] or G_PHVUL.002G278116 [PHVUL.002G278116] or G_PHVUL.002G302900 [PHVUL.002G302900].
Subsystem: jadomycin biosynthesis

- NADP+ + D-gluconate 6-phosphate → NADPH + CO2 + D-ribulose 5-phosphate in the cytosol. 6-Phospho-D-gluconate:NADP+ 2-oxidoreductase (decarboxylating) (EC 1.1.1.44), encoded by G_PHVUL.008G023700 [PHVUL.008G023700] or G_PHVUL.004G046100 [PHVUL.004G046100] or G_PHVUL.002G295300 [PHVUL.002G295300] or G_PHVUL.002G295104 [PHVUL.002G295104].
- D-glucopyranose 6-phosphate + NADP+ → H+ + NADPH + 6-phospho D-glucono-1,5-lactone in the cytosol. D-Glucose-6-phosphate:NADP+ 1-oxoreductase (EC 1.1.1.49), encoded by G_PHVUL.010G143200 [PHVUL.010G143200] or G_PHVUL.008G016900 [PHVUL.008G016900] or G_PHVUL.008G148700 [PHVUL.008G148700] or G_PHVUL.004G057000 [PHVUL.004G057000] or G_PHVUL.001G223300 [PHVUL.001G223300].
Subsystem: pentose phosphate pathway (oxidative branch) I

- ATP + dCMP → ADP + dCDP in the cytosol. ATP:CMP phosphotransferase (EC 2.7.4.13, 2.7.4.14, 2.7.4.25), encoded by G_PHVUL.010G040800 [PHVUL.010G040800].
Subsystem: pyrimidine deoxyribonucleotide phosphorylation

- ATP + 4-amino-2-methyl-5-(phosphooxymethyl)pyrimidine → ADP + 4-amino-2-methyl-5-(diphosphooxymethyl)pyrimidine in the cytosol. ATP:4-amino-2-methyl-5-phosphomethylpyrimidine phosphotransferase (EC 2.7.4.7), encoded by G_PHVUL.006G216300 [PHVUL.006G216300].
Subsystem: 4-amino-2-methyl-5-diphosphomethylpyrimidine biosynthesis

- ATP + (-)-jasmonate + L-isoleucine → H+ + AMP + diphosphate + (-)-jasmonoyl-L-isoleucine in the cytosol. RXN-10435 (EC 6.3.-.-), encoded by G_PHVUL.009G127200 [PHVUL.009G127200] or G_PHVUL.006G110900 [PHVUL.006G110900] or G_PHVUL.011G113000 [PHVUL.011G113000] or G_PHVUL.005G106500 [PHVUL.005G106500] or G_PHVUL.010G111400 [PHVUL.010G111400].
Subsystem: jasmonoyl-amino acid conjugates biosynthesis I

- UDP-alpha-D-glucose + esculetin ⇌ H+ + UDP + esculin in the cytosol. RXN-14182 (EC 2.4.1.-), encoded by G_PHVUL.003G097400 [PHVUL.003G097400] or G_PHVUL.003G046900 [PHVUL.003G046900] or G_PHVUL.003G097200 [PHVUL.003G097200] or G_PHVUL.003G047000 [PHVUL.003G047000] or G_PHVUL.008G131100 [PHVUL.008G131100] or G_PHVUL.008G130100 [PHVUL.008G130100] or G_PHVUL.002G093300 [PHVUL.002G093300] or G_PHVUL.002G093400 [PHVUL.002G093400] or G_PHVUL.002G094950 [PHVUL.002G094950] or G_PHVUL.002G054100 [PHVUL.002G054100].
- H2O + esculin ⇌ D-glucopyranose + esculetin in the cytosol. cichoriin transglucosylase (6-O-glucosyltransferase activity) (EC 2.4.1.-), no gene assigned.
Subsystem: esculetin modification

- UDP-alpha-D-glucose + D-glucopyranose 6-phosphate ⇌ H+ + UDP + alpha,alpha-trehalose 6-phosphate in the cytosol. UDPglucose:D-glucose-6-phosphate 1-alpha-D-glucosyltransferase (EC 2.4.1.15), encoded by G_PHVUL.003G016300 [PHVUL.003G016300] or G_PHVUL.003G150400 [PHVUL.003G150400] or G_PHVUL.003G053000 [PHVUL.003G053000] or G_PHVUL.003G198800 [PHVUL.003G198800] or G_PHVUL.009G180300 [PHVUL.009G180300] or G_PHVUL.005G076500 [PHVUL.005G076500] or G_PHVUL.011G170300 [PHVUL.011G170300] or G_PHVUL.011G127700 [PHVUL.011G127700] or G_PHVUL.007G031800 [PHVUL.007G031800] or G_PHVUL.002G072400 [PHVUL.002G072400] or G_PHVUL.002G243600 [PHVUL.002G243600] or G_PHVUL.002G102300 [PHVUL.002G102300].
Subsystem: trehalose biosynthesis I

- H2O + NAD+ + glycolaldehyde ⇌ 2 H+ + NADH + glycolate in the cytosol. glycolaldehyde:NAD+ oxidoreductase (EC 1.2.1.21), encoded by G_PHVUL.L009143 [PHVUL.L009143] or G_PHVUL.002G275200 [PHVUL.002G275200] or G_PHVUL.001G072600 [PHVUL.001G072600] or G_PHVUL.004G018000 [PHVUL.004G018000] or G_PHVUL.011G059400 [PHVUL.011G059400] or G_PHVUL.009G226700 [PHVUL.009G226700] or G_PHVUL.009G126400 [PHVUL.009G126400] or G_PHVUL.003G258500 [PHVUL.003G258500] or G_PHVUL.003G113500 [PHVUL.003G113500] or G_PHVUL.003G199100 [PHVUL.003G199100] or G_PHVUL.003G052500 [PHVUL.003G052500] or G_PHVUL.002G314000 [PHVUL.002G314000] or G_PHVUL.002G072100 [PHVUL.002G072100] or G_PHVUL.002G314100 [PHVUL.002G314100] or G_PHVUL.004G162300 [PHVUL.004G162300] or G_PHVUL.004G162200 [PHVUL.004G162200].
Subsystem: D-arabinose degradation I

- H2O + NAD+ + formaldehyde ⇌ 2 H+ + NADH + formate in the cytosol. Formaldehyde:NAD+ oxidoreductase (EC 1.2.1.46), encoded by G_PHVUL.L009143 [PHVUL.L009143] or G_PHVUL.002G275200 [PHVUL.002G275200] or G_PHVUL.001G072600 [PHVUL.001G072600] or G_PHVUL.004G018000 [PHVUL.004G018000] or G_PHVUL.011G059400 [PHVUL.011G059400] or G_PHVUL.009G226700 [PHVUL.009G226700] or G_PHVUL.009G126400 [PHVUL.009G126400] or G_PHVUL.003G258500 [PHVUL.003G258500] or G_PHVUL.003G113500 [PHVUL.003G113500] or G_PHVUL.003G199100 [PHVUL.003G199100] or G_PHVUL.003G052500 [PHVUL.003G052500] or G_PHVUL.002G314000 [PHVUL.002G314000] or G_PHVUL.002G072100 [PHVUL.002G072100] or G_PHVUL.002G314100 [PHVUL.002G314100] or G_PHVUL.004G162300 [PHVUL.004G162300] or G_PHVUL.004G162200 [PHVUL.004G162200].
Subsystem: formaldehyde oxidation IV (thiol-independent)

- NAD+ + xylitol ⇌ H+ + NADH + D-xylulose in the cytosol. Xylitol:NAD+ 2-oxidoreductase (D-xylulose-forming) (EC 1.1.1.9), encoded by G_PHVUL.003G171900 [PHVUL.003G171900] or G_PHVUL.003G245900 [PHVUL.003G245900].
Subsystem: xylitol degradation

- oxygen + glycine → H+ + hydrogen peroxide + 2-iminoacetate in the cytosol. glycine oxidase, encoded by G_PHVUL.L001686 [PHVUL.L001686].
Subsystem: thiazole biosynthesis II (aerobic bacteria)

- H+ + a phosphatidylserine → CO2 + a phosphatidylethanolamine in the cytosol. PS decarboxylase (EC 4.1.1.65), encoded by G_PHVUL.006G208800 [PHVUL.006G208800] or G_PHVUL.002G057200 [PHVUL.002G057200].
Subsystem: superpathway of phospholipid biosynthesis I (bacteria)

- ATP + a soluble [acyl-carrier protein] + hexanoate ⇌ AMP + diphosphate + a hexanoyl-[acp] in the cytosol. RXN-16468 (EC 6.2.1.47), encoded by G_PHVUL.011G056700 [PHVUL.011G056700] or G_PHVUL.009G058300 [PHVUL.009G058300].
Subsystem: 5-hexynoate biosynthesis

- H2O + NADP+ → phosphate + NAD+ in the cytosol. NADP phosphatase (EC 3.1.3.1, 3.1.3.2), no gene assigned.
- ATP + NAD+ → H+ + ADP + NADP+ in the cytosol. ATP:NAD+ 2'-phosphotransferase (EC 2.7.1.23), encoded by G_PHVUL.009G129700 [PHVUL.009G129700] or G_PHVUL.005G076600 [PHVUL.005G076600] or G_PHVUL.011G022700 [PHVUL.011G022700] or G_PHVUL.001G070700 [PHVUL.001G070700].
Subsystem: NAD phosphorylation and dephosphorylation

- H+ + H2O + (S)-1-pyrroline-5-carboxylate ⇌ L-glutamate-5-semialdehyde in the cytosol. L-glutamate 5-semialdehyde dehydratase (spontaneous), no gene assigned.
- 2-oxoglutarate + L-ornithine ⇌ L-glutamate + L-glutamate-5-semialdehyde in the cytosol. L-Ornithine:2-oxo-acid aminotransferase (EC 2.6.1.13), encoded by G_PHVUL.002G180400 [PHVUL.002G180400].
Subsystem: L-arginine degradation VI (arginase 2 pathway)

- H+ + NADH + 2-oxoglutarate + L-glutamine → NAD+ + 2 L-glutamate in the cytosol. L-glutamate:NAD+ oxidoreductase (transaminating) (EC 1.4.1.14), encoded by G_PHVUL.001G076400 [PHVUL.001G076400] or G_PHVUL.009G053900 [PHVUL.009G053900].
Subsystem: L-glutamate biosynthesis IV

- (S)-3-hydroxybutanoyl-CoA ⇌ (3R)-3-hydroxybutanoyl-CoA in the cytosol. 5.1.2.3-RXN, encoded by G_PHVUL.003G096400 [PHVUL.003G096400] or G_PHVUL.003G096500 [PHVUL.003G096500] or G_PHVUL.004G164800 [PHVUL.004G164800].
Subsystem: Fatty Acid Degradation

- aurachin C epoxide → 4-hydroxy-2-methyl-4-[(2E,6E)-3,7,11-trimethyldodeca-2,6,10-trien-1-yl]quinolin-3(4H)-one 1-oxide in the cytosol. RXN-17356, no gene assigned.
- 4-hydroxy-2-methyl-4-[(2E,6E)-3,7,11-trimethyldodeca-2,6,10-trien-1-yl]quinolin-3(4H)-one 1-oxide ⇌ 4-hydroxy-2-methyl-3-oxo-4-farnesyl-3,4-dihydroquinoline-1-oxide in the cytosol. RXN-17334, encoded by G_PHVUL.007G016700 [PHVUL.007G016700] or G_PHVUL.001G053900 [PHVUL.001G053900] or G_PHVUL.002G000800 [PHVUL.002G000800].
Subsystem: aurachin A, B, C and D biosynthesis

- D-threo-isocitrate → glyoxylate + succinate in the cytosol. ICL (EC 4.1.3.1), encoded by G_PHVUL.011G105500 [PHVUL.011G105500] or G_PHVUL.011G106801 [PHVUL.011G106801].
Subsystem: TCA cycle IV (2-oxoglutarate decarboxylase)

- S-methyl-L-methionine + L-homocysteine → H+ + 2 L-methionine in the cytosol. Homocysteine Methyltransferase (EC 2.1.1.10), encoded by G_PHVUL.003G036100 [PHVUL.003G036100] or G_PHVUL.007G060300 [PHVUL.007G060300] or G_PHVUL.001G153900 [PHVUL.001G153900].
Subsystem: L-methionine salvage from L-homocysteine

- H2O + a 5,10-methenyltetrahydrofolate → H+ + a (6S)-5-formyltetrahydrofolate in the cytosol. S-Aminomethyldihydrolipoylprotein:(6S)-tetrahydrofolate, no gene assigned.
Subsystem: folate transformations II

- 2 H+ + oxygen + a stearoyl-[acp] + 2 a reduced ferredoxin [iron-sulfur] cluster → 2 H2O + 2 an oxidized ferredoxin [iron-sulfur] cluster + an oleoyl-[acp] in the cytosol. RXN-7903 (EC 1.14.19.2), encoded by G_PHVUL.003G297200 [PHVUL.003G297200] or G_PHVUL.001G064100 [PHVUL.001G064100] or G_PHVUL.001G063500 [PHVUL.001G063500] or G_PHVUL.006G006500 [PHVUL.006G006500].
- ATP + coenzyme A + oleate → AMP + diphosphate + oleoyl-CoA in the cytosol. acyl coa transferase (c18:1(c9)) (EC 6.2.1.3), encoded by G_PHVUL.002G297800 [PHVUL.002G297800] or G_PHVUL.002G164000 [PHVUL.002G164000] or G_PHVUL.006G005500 [PHVUL.006G005500] or G_PHVUL.006G057300 [PHVUL.006G057300] or G_PHVUL.006G005400 [PHVUL.006G005400] or G_PHVUL.007G212500 [PHVUL.007G212500] or G_PHVUL.007G054900 [PHVUL.007G054900] or G_PHVUL.008G163100 [PHVUL.008G163100] or G_PHVUL.008G115400 [PHVUL.008G115400] or G_PHVUL.011G049400 [PHVUL.011G049400] or G_PHVUL.011G020200 [PHVUL.011G020200] or G_PHVUL.009G124800 [PHVUL.009G124800] or G_PHVUL.003G010600 [PHVUL.003G010600] or G_PHVUL.003G036600 [PHVUL.003G036600] or G_PHVUL.010G148300 [PHVUL.010G148300].
Subsystem: oleate biosynthesis I (plants)

- H2O + S-formylglutathione → H+ + formate + glutathione in the cytosol. S-Formylglutathione hydrolase (EC 3.1.2.12), encoded by G_PHVUL.007G250500 [PHVUL.007G250500].
- glutathione + formaldehyde → S-(hydroxymethyl)glutathione in the cytosol. S-(hydroxymethyl)glutathione synthase (EC 4.4.1.22), no gene assigned.
Subsystem: formaldehyde oxidation II (glutathione-dependent)

- NAD+ + butan-1-ol ⇌ H+ + NADH + butan-1-al in the cytosol. rxn02527 (EC 1.1.1.-), encoded by G_PHVUL.006G222201 [PHVUL.006G222201] or G_PHVUL.001G167100 [PHVUL.001G167100] or G_PHVUL.001G067300 [PHVUL.001G067300] or G_PHVUL.001G064000 [PHVUL.001G064000] or G_PHVUL.007G154200 [PHVUL.007G154200] or G_PHVUL.004G136700 [PHVUL.004G136700] or G_PHVUL.008G207900 [PHVUL.008G207900] or G_PHVUL.008G207800 [PHVUL.008G207800] or G_PHVUL.008G207700 [PHVUL.008G207700] or G_PHVUL.008G104700 [PHVUL.008G104700] or G_PHVUL.L002337 [PHVUL.L002337] or G_PHVUL.011G018000 [PHVUL.011G018000] or G_PHVUL.009G134700 [PHVUL.009G134700] or G_PHVUL.009G149500 [PHVUL.009G149500].
- NADP+ + butan-1-ol ⇌ H+ + NADPH + butan-1-al in the cytosol. rxn02528 (EC 1.1.1.2), encoded by G_PHVUL.010G016600 [PHVUL.010G016600] or G_PHVUL.010G016900 [PHVUL.010G016900] or G_PHVUL.010G017000 [PHVUL.010G017000] or G_PHVUL.010G017400 [PHVUL.010G017400] or G_PHVUL.010G016700 [PHVUL.010G016700] or G_PHVUL.010G017200 [PHVUL.010G017200] or G_PHVUL.010G017300 [PHVUL.010G017300] or G_PHVUL.010G016800 [PHVUL.010G016800] or G_PHVUL.010G017100 [PHVUL.010G017100] or G_PHVUL.003G033300 [PHVUL.003G033300] or G_PHVUL.003G091300 [PHVUL.003G091300] or G_PHVUL.011G007600 [PHVUL.011G007600] or G_PHVUL.007G180800 [PHVUL.007G180800] or G_PHVUL.001G109700 [PHVUL.001G109700] or G_PHVUL.006G092800 [PHVUL.006G092800] or G_PHVUL.006G095500 [PHVUL.006G095500].
Subsystem: pyruvate fermentation to butanol I